Other glycan degradation - Limosilactobacillus fermentum IFO 3956
KEGG pathway lfe00511
Organism: Limosilactobacillus fermentum IFO 3956 (Prokaryotes > Bacteria > Bacilli > Limosilactobacillus)
Projected from a reference pathway through KEGG orthologs, so not all of it need apply to this organism.
Class: Metabolism > Glycan biosynthesis and metabolism

Genes:
* LAF_0247: beta-galactosidase large subunit [K01190; EC 3.2.1.23]
* LAF_0248: beta-galactosidase small subunit [K01190; EC 3.2.1.23]
